One subsystem of Cetobacterium_A_sp_NWS_MAG_00009_testmultiplegenomes (TheMEMOLab/SalmonMicrobialGenomeAtlas_SMGA), a genome-scale metabolic model of an organism or community that the file does not name: 10 reactions and 6 genes.

1. 1-deoxy-D-xylulose 5-phosphate synthase, EC 2.2.1.7
   Glyceraldehyde 3-phosphate + proton + Pyruvate => Carbon dioxide + 1-deoxy-D-xylulose 5-phosphate  (cytosol)
   Genes: Cetobacterium_A_sp._NWS_MAG_00009__testmultiplegenomes.RAST.CDS.835 or Cetobacterium_A_sp._NWS_MAG_00009__testmultiplegenomes.RAST.CDS.454

2. 1-deoxy-D-xylulose reductoisomerase, reversible
   1-deoxy-D-xylulose 5-phosphate + proton + Nicotinamide adenine dinucleotide phosphate - reduced <=> 2-C-methyl-D-erythritol 4-phosphate + Nicotinamide adenine dinucleotide phosphate  (cytosol)
   Genes: Cetobacterium_A_sp._NWS_MAG_00009__testmultiplegenomes.RAST.CDS.448

3. 2-C-methyl-D-erythritol 4-phosphate cytidylyltransferase, EC 2.7.7.60
   2-C-methyl-D-erythritol 4-phosphate + CTP + proton => 4-(cytidine 5-diphospho)-2-C-methyl-D-erythritol + Diphosphate  (cytosol)
   Genes: Cetobacterium_A_sp._NWS_MAG_00009__testmultiplegenomes.RAST.CDS.933

4. 4-(cytidine 5-diphospho)-2-C-methyl-D-erythritol kinase, EC 2.7.1.148
   4-(cytidine 5-diphospho)-2-C-methyl-D-erythritol + ATP => 2-phospho-4-(cytidine 5-diphospho)-2-C-methyl-D-erythritol + ADP + proton  (cytosol)
   Genes: Cetobacterium_A_sp._NWS_MAG_00009__testmultiplegenomes.RAST.CDS.985

5. 2-C-methyl-D-erythritol 2,4-cyclodiphosphate synthase, EC 4.6.1.12
   2-phospho-4-(cytidine 5-diphospho)-2-C-methyl-D-erythritol => 2-C-methyl-D-erythritol 2,4-cyclodiphosphate + CMP  (cytosol)
   Genes: Cetobacterium_A_sp._NWS_MAG_00009__testmultiplegenomes.RAST.CDS.266

6. (E)-4-hydroxy-3-methylbut-2-en-1-yl-diphosphate:oxidized ferredoxin oxidoreductase (hydrating)
   2-C-methyl-D-erythritol 2,4-cyclodiphosphate + 2 Reduced ferredoxin + 2 proton => 2 Oxidized ferredoxin + 1-hydroxy-2-methyl-2-(E)-butenyl 4-diphosphate + Water  (cytosol)

7. 4-hydroxy-3-methylbut-2-enyl diphosphate reductase (NADP), reversible
   1-hydroxy-2-methyl-2-(E)-butenyl 4-diphosphate + proton + Nicotinamide adenine dinucleotide phosphate - reduced <=> Dimethylallyl diphosphate + Water + Nicotinamide adenine dinucleotide phosphate  (cytosol)

8. 1-hydroxy-2-methyl-2-(E)-butenyl 4-diphosphate reductase (ipdp), EC 1.17.1.2
   1-hydroxy-2-methyl-2-(E)-butenyl 4-diphosphate + proton + Nicotinamide adenine dinucleotide - reduced => Water + Isopentenyl diphosphate + Nicotinamide adenine dinucleotide  (cytosol)

9. all-trans-Heptaprenyltransferase
   all-trans-Heptaprenyl diphosphate + Isopentenyl diphosphate => all-trans-Octaprenyl diphosphate + Diphosphate  (cytosol)

10. prenyl transferase
   Farnesyl diphosphate + 4 Isopentenyl diphosphate => all-trans-Heptaprenyl diphosphate + 4 Diphosphate  (cytosol)

Genes: Cetobacterium_A_sp._NWS_MAG_00009__testmultiplegenomes.RAST.CDS.985, Cetobacterium_A_sp._NWS_MAG_00009__testmultiplegenomes.RAST.CDS.448, Cetobacterium_A_sp._NWS_MAG_00009__testmultiplegenomes.RAST.CDS.835, Cetobacterium_A_sp._NWS_MAG_00009__testmultiplegenomes.RAST.CDS.454, Cetobacterium_A_sp._NWS_MAG_00009__testmultiplegenomes.RAST.CDS.266, Cetobacterium_A_sp._NWS_MAG_00009__testmultiplegenomes.RAST.CDS.933

Subsystem: Terpenoid backbone biosynthesis